KBase model GCF_000511385.1: genome-scale metabolic model of Phaeobacter gallaeciensis DSM 26640

The model has 1218 reactions, 1125 metabolites and 932 genes. Metabolites by compartment: cytosol 1049, extracellular space 76.
The model file names no subsystems; reactions are grouped by the subsystem or pathway that their identifiers have in BiGG, VMH, KEGG or MetaCyc, so a group may be only a fragment of its pathway.

Subsystems (reactions, genes):
- Reactions with no subsystem: 205, 206
- Glycerophospholipid metabolism: 97, 13
- Exchange and demand reactions: 78, 0
- Purine metabolism: 63, 56
- Transport: 50, 59
- Pyrimidine metabolism: 47, 35
- Porphyrin and chlorophyll metabolism: 37, 26
- Fatty acid biosynthesis: 29, 20
- Glycine, serine and threonine metabolism: 28, 41
- Arginine and proline metabolism: 24, 27
- Valine, leucine and isoleucine degradation: 23, 31
- Transport, Inner Membrane: 22, 73
- Glycolysis / Gluconeogenesis: 20, 42
- Phenylalanine, tyrosine and tryptophan biosynthesis: 19, 18
- Lipopolysaccharide biosynthesis: 18, 10
- Fatty acid elongation: 17, 15
- Alanine, aspartate and glutamate metabolism: 16, 24
- Histidine metabolism: 16, 26
- Cysteine and methionine metabolism: 15, 15
- Ubiquinone and other terpenoid-quinone biosynthesis: 15, 16
- Pentose phosphate pathway: 15, 14
- Nicotinate and nicotinamide metabolism: 14, 13
- Folate biosynthesis: 13, 15
- Oxidative Phosphorylation: 13, 19
- Terpenoid backbone biosynthesis: 13, 7
- Glyoxylate and dicarboxylate metabolism: 13, 21
- Citrate cycle (TCA cycle): 11, 10
- Pantothenate and CoA biosynthesis: 11, 8
- Inorganic Ion Transport and Metabolism: 10, 14
- Amino sugar and nucleotide sugar metabolism: 10, 11
- Lipopolysaccharide Biosynthesis / Recycling: 10, 0
- Riboflavin metabolism: 9, 7
- Valine, leucine and isoleucine biosynthesis: 9, 7
- Lysine biosynthesis: 9, 7
- Galactose metabolism: 9, 7
- Vitamin B6 metabolism: 8, 7
- One carbon pool by folate: 8, 7
- Phenylalanine metabolism: 8, 9
- Peptidoglycan biosynthesis: 7, 4
- Streptomycin biosynthesis: 7, 10
- Propanoate metabolism: 7, 7
- Thiamine metabolism: 7, 5
- Pyruvate metabolism: 7, 11
- Benzoate degradation: 6, 13
- Fructose and mannose metabolism: 6, 8
- Tyrosine metabolism: 6, 5
- Tryptophan metabolism: 6, 4
- Inositol phosphate metabolism: 6, 5
- Glutathione metabolism: 5, 11
- Cofactor and Prosthetic Group Biosynthesis: 5, 7
- Alternate Carbon Metabolism: 5, 5
- Nitrogen metabolism: 5, 5
- Fatty Acid Degradation: 5, 16
- Pentose and glucuronate interconversions: 4, 5
- beta-Alanine metabolism: 4, 18
- Sulfur metabolism: 4, 3
- Taurine and hypotaurine metabolism: 3, 3
- D-Alanine metabolism: 3, 2
- Lysine degradation: 3, 4
- D-Glutamine and D-glutamate metabolism: 3, 4
- Naphthalene degradation: 3, 1
- Biotin metabolism: 3, 4
- Synthesis and degradation of ketone bodies: 3, 5
- Glycerolipid metabolism: 3, 12
- glycerol-3-phosphate to cytochrome bo oxidase electron transfer: 2, 1
- Transport, Vacuolar: 2, 3
- Methane metabolism: 2, 2
- Carbon fixation in photosynthetic organisms: 2, 2
- Starch and sucrose metabolism: 2, 1
- superpathway of chorismate metabolism: 2, 1
- Citric Acid Cycle: 2, 4
- adenosylcobalamin biosynthesis II (aerobic): 2, 1
- aerobic respiration I (cytochrome c): 2, 5
- Transport, extracellular: 2, 1
- long-chain fatty acid activation: 2, 7
- Valine, leucine, and isoleucine metabolism: 2, 5
- Lipid A-core biosynthesis (E. coli K-12): 2, 0
- superpathway of (Kdo)2-lipid A biosynthesis: 1, 1
- (aminomethyl)phosphonate degradation: 1, 1
- Cysteine Metabolism: 1, 1
- Amino acids and related molecules: 1, 1
- Polycyclic aromatic hydrocarbon degradation: 1, 1
- Purine and Pyrimidine Biosynthesis: 1, 1
- Cyanoamino acid metabolism: 1, 2
- Vitamin B12 metabolism: 1, 1
- superpathway of phospholipid biosynthesis I (bacteria): 1, 2
- Peptidoglycan Metabolism: 1, 1
- superoxide radicals degradation: 1, 1
- choline-O-sulfate degradation: 1, 1
- Dioxin degradation: 1, 1
- Oxidoreduction of electron transfer metabolites: 1, 14
- rubber biosynthesis: 1, 1
- ATP biosynthesis: 1, 6
- Butanoate metabolism: 1, 7
- Selenocompound metabolism: 1, 1
- L-valine degradation I: 1, 1
- Carbon fixation pathways in prokaryotes: 1, 4
- superpathway of cytosolic glycolysis (plants), pyruvate dehydrogenase and TCA cycle: 1, 3
- Channel-type facilitator: 1, 3
- Inositol Metabolism: 1, 1
- Nucleotide Metabolism: 1, 2
- Aminobenzoate degradation: 1, 7
- superpathway of histidine, purine, and pyrimidine biosynthesis: 1, 1
- Transport, Outer Membrane Porin: 1, 5
- pentose phosphate pathway (oxidative branch) I: 1, 1
- Fatty acid activation: 1, 7
- L-lysine biosynthesis I: 1, 0
- Fatty acid synthesis: 1, 0
- Teichoic acid biosynthesis: 1, 0
- Threonine and Lysine Metabolism: 1, 0
- Lipids: 1, 0

Biomass reaction GramNegativeBiomass auto biomass: 35.5403 H2O + 40.1102 ATP + 0.00309647 NAD + 0.00309647 NADP + 0.00309647 CoA + 0.00309647 FAD + 0.00309647 Pyridoxal phosphate + 0.00309647 S-Adenosyl-L-methionine + 0.219088 L-Glutamate + 0.00309647 Heme + 0.00309647 Mn2+ + 0.50987 Glycine + 0.00309647 Zn2+ + 0.427934 L-Alanine + 0.135407 GTP + 0.285438 L-Lysine + 0.200831 L-Aspartate + 0.00309647 GSH + 0.00309647 Sulfate + 0.246697 L-Arginine + 0.0841036 CTP + 0.219088 L-Glutamine + 0.179456 L-Serine + 0.00309647 TPP + 0.00309647 Cu2+ + 0.127801 L-Methionine + 0.0908319 UTP + 0.00309647 Ca2+ + 0.0472019 L-Tryptophan + 0.154519 L-Phenylalanine + 0.120677 L-Tyrosine + 0.0761465 L-Cysteine + 0.00309647 Tetrahydrofolate + 0.00309647 Cl- + 0.375389 L-Leucine + 0.0130075 dATP + 0.00309647 Putrescine + 0.0792636 L-Histidine + 0.184355 L-Proline + 0.200831 L-Asparagine + 0.00309647 Co2+ + 0.352233 L-Valine + 0.211073 L-Threonine + 0.00309647 Calomide + 0.00309647 10-Formyltetrahydrofolate + 0.00309647 K+ + 0.00309647 Riboflavin + 0.0190307 dGTP + 0.00309647 Mg + 0.00309647 Spermidine + 0.241799 L-Isoleucine + 0.00309647 5-Methyltetrahydrofolate + 0.0190307 dCTP + 0.0130075 TTP + 0.00309647 Siroheme + 0.0250106 Bactoprenyl diphosphate + 0.00309647 Fe2+ + 0.00309647 fe3 + 0.00309647 ACP + 0.00309647 2-Demethylmenaquinone 8 + 0.0250106 core oligosaccharide lipid A + 0.00309647 Menaquinone 8 + 0.010648 phosphatidylethanolamine dioctadecanoyl + 0.010648 Phosphatidylglycerol dioctadecanoyl + 0.00309647 Ubiquinone-8 + 0.0250106 Peptidoglycan polymer (n subunits) + 0.010648 Diisoheptadecanoylphosphatidylethanolamine + 0.010648 Dianteisoheptadecanoylphosphatidylethanolamine + 0.010648 Diisoheptadecanoylphosphatidylglycerol + 0.010648 Dianteisoheptadecanoylphosphatidylglycerol + 0.010648 Stearoylcardiolipin (B. subtilis) + 0.010648 Isoheptadecanoylcardiolipin (B. subtilis) + 0.010648 Anteisoheptadecanoylcardiolipin (B. subtilis) + Protein biosynthesis + DNA replication + RNA transcription => 40 ADP + 39.9969 Phosphate + 0.484595 PPi + 40 H+ + 0.00309647 Dimethylbenzimidazole + 0.00309647 Cobinamide + Biomass + 0.00309647 apo-ACP + 0.0250106 Peptidoglycan polymer (n-1 subunits)